Lipopolysaccharide biosynthesis in Streptococcus mutans TCI 78
Subsystem of AGORA2 Streptococcus mutans TCI 78, a genome-scale metabolic model of Streptococcus mutans TCI 78, version 2.01. It holds 4 reactions and 6 genes.

- glucosyl-galactosyl-glucosyl-inner core oligosaccharide lipid A + UDPglucose → glucosyl-glucosyl-galactosyl-glucosyl-inner core oligosaccharide lipid A + H+ + UDP in the cytosol. glucosyltransferase III (LPS core synthesis) (EC 2.4.1.-), encoded by K5C_RS0104710.
- phosphate + Sucrose ⇌ D-Fructose + D-Glucose 1-phosphate in the cytosol. Glucosyltransferase IV, reversible (EC 2.4.1.-), encoded by WP_002266725.1 or K5C_RS0103970.
- CTP + 3-Deoxy-D-manno-2-octulosonate → CMP-3-deoxy-D-manno-octulosonate + Diphosphate in the cytosol. 3-deoxy-manno-octulosonate cytidylyltransferase (EC 2.7.7.38), encoded by I6L88_RS00795 or K5C_RS0108030.
- dTDP-4-dehydro-6-deoxy-L-mannose(2-) + H+ + NADPH ⇌ dTDP-L-rhamnose + NADP+ in the cytosol. dTDP-4-dehydrorhamnose reductase, reversible (EC 1.1.1.133), encoded by K5C_RS0103685 or K5C_RS0103685.

Genes: K5C_RS0104710, WP_002266725.1, K5C_RS0103970, I6L88_RS00795, K5C_RS0108030, K5C_RS0103685